One subsystem of 2576376.3 (emmamglass/PATHGENN), a genome-scale metabolic model of Streptococcus sp. 1643: 12 reactions and 6 genes.
The model file names no subsystems; reactions are grouped by the subsystem or pathway that their identifiers have in BiGG, VMH, KEGG or MetaCyc, so a group may be only a fragment of its pathway.
The model names genes by KEGG entries, such as abao:BEQ56_10890. These are probably homologs, not this organism's own genes.

- 2-Octaprenyl-3-methyl-5-hydroxy-6-methoxy-1,4-benzoquinone + S-Adenosyl-L-methionine <-> Ubiquinone-8 + S-Adenosyl-homocysteine + 3 H+ in the cytosol. R05614 (EC 2.1.1.64), encoded by abao:BEQ56_10890.
- 2-Octaprenyl-6-hydroxyphenol + S-Adenosyl-L-methionine <-> 2-Octaprenyl-6-methoxyphenol + S-Adenosyl-homocysteine + H+ in the cytosol. S-Adenosyl-L-Methionine:3-(All-Trans-Octaprenyl)Benzene-1,2-Diol 2-O-Methyltransferase (EC 2.1.1.222), encoded by abao:BEQ56_10890.
- 3-Polyprenylcatechol + S-Adenosyl-L-methionine <-> 2-Polyprenyl-6-methoxyphenol + S-Adenosyl-homocysteine + H+ in the cytosol. S-Adenosyl-L-Methionine:3-Polyprenylcatechol 1-O-Methyltransferase; (EC 2.1.1.-, 2.1.1.222), encoded by abao:BEQ56_10890.
- 2-Polyprenyl-3-methyl-5-hydroxy-6-methoxy-1,4-benzoquinone + S-Adenosyl-L-methionine <-> Q + S-Adenosyl-homocysteine in the cytosol. R08781 (EC 2.1.1.114, 2.1.1.64), encoded by abao:BEQ56_10890.
- 2-Polyprenyl-6-methoxy-1,4-benzoquinone + S-Adenosyl-L-methionine <-> 2-Polyprenyl-3-methyl-6-methoxy-1,4-benzoquinone + S-Adenosyl-homocysteine + H+ in the cytosol. R08774 (EC 2.1.1.201), encoded by stv:V470_03185 or sor:SOR_0702 or efc:EFAU004_02307.
- 2dmmq7 + S-Adenosyl-L-methionine <-> mql7 + S-Adenosyl-homocysteine + H+ in the cytosol. S-Adenosyl-L-Methione:Demethylmenaquinone Methyltransferase (EC 2.1.1.163), encoded by stv:V470_03185 or sor:SOR_0702 or efc:EFAU004_02307.
- Demethylmenaquinol + S-Adenosyl-L-methionine <-> Menaquinol + S-Adenosyl-homocysteine + H+ in the cytosol. S-adenosyl-L-methione:demethylmenaquinol methyltransferase (EC 2.1.1.163), encoded by stv:V470_03185 or sor:SOR_0702 or efc:EFAU004_02307.
- NADH + H+ + mql7 <-> NAD + Menaquinol in the cytosol. Nadh:Menaquinone Oxidoreductase (EC 1.6.5.2), encoded by stv:V470_04215.
- L-Tyrosine + 2-Oxoglutarate <-> L-Glutamate + p-hydroxyphenylpyruvate in the cytosol. Tyrosine Transaminase (EC 2.6.1.1, 2.6.1.5, 2.6.1.57), encoded by mdv:C5Q96_00430.
- 2-Octaprenyl-6-methoxy-1,4-benzoquinone + S-Adenosyl-L-methionine -> 2-Octaprenyl-3-methyl-6-methoxy-1,4-benzoquinone + S-Adenosyl-homocysteine + H+ in the cytosol. rxn03397_c (EC 2.1.1.201), encoded by stv:V470_03185 or sor:SOR_0702 or efc:EFAU004_02307.
- Demethylphylloquinone + S-Adenosyl-L-methionine -> Vitamin K1 + S-Adenosyl-homocysteine + H+ in the cytosol. rxn04674 (EC 2.1.1.163), encoded by stv:V470_03185 or sor:SOR_0702 or efc:EFAU004_02307.
- Pyruvate + 4-Hydroxybenzoate -> Chorismate in the cytosol. chorismate pyruvate-lyase (4-hydroxybenzoate-forming) (EC 4.1.3.40), no gene assigned.

Subsystem: Ubiquinone and other terpenoid-quinone biosynthesis